adenosylcobinamide-GDP salvage from cobinamide I in an organism or community that the file does not name
Subsystem of Fischerella-sp-NIES-3754 (paromita98/RECONSTRUCTION-OF-GENOME-SCALE-METABOLIC-MODEL), a genome-scale metabolic model of an organism or community that the file does not name. It holds 5 reactions.

1. ATP:cob(I)yrinic acid-a,c-diamide Cobeta-adenosyltransferase, EC 2.5.1.17
   ATP + Cob(I)yrinate diamide <=> Triphosphate + Adenosyl cobyrinate diamide  (cytosol)

2. ATP:cobinamide Cobeta-adenosyltransferase, EC 2.5.1.17
   ATP + Cobinamide <=> Triphosphate + Adenosyl cobinamide  (cytosol)

3. ATP:cob(I)alamin Co-beta-adenosyltransferase, EC 2.5.1.17
   ATP + Cbl <=> Triphosphate + Calomide  (cytosol)

4. Adenosyl cobinamide phosphate guanyltransferase, EC 2.7.7.62
   GTP + Adenosyl cobinamide phosphate <=> PPi + Adenosylcobinamide-GDP  (cytosol)
   KEGG R05222; MetaNetX MNXR95216

5. cob(I)alamin adenosyltransferase, EC 2.5.1.17
   H2O + ATP + Cbl => PPi + Phosphate + H+ + Calomide  (cytosol)